One subsystem of cobra_roundp3_ymodel (molecular-systems-biology/combined_thermo_13cmfa), a genome-scale metabolic model of an organism or community that the file does not name: 4 reactions.
The model file names no subsystems; reactions are grouped by the subsystem or pathway that their identifiers have in BiGG, VMH, KEGG or MetaCyc, so a group may be only a fragment of its pathway.

- 5,10-Methylenetetrahydrofolate + NADPH + H+ ⇌ 5-Methyltetrahydrofolate + NADP+ in the cytosol. 5 10 methylenetetrahydrofolatereductase  NADPH (EC 1.5.1.20), no gene assigned.
- ATP C10H12N5O13P3 + Formate + 5,6,7,8-Tetrahydrofolate + 0.26 H+ ⇌ 10-Formyltetrahydrofolate + ADP C10H12N5O10P2 + Phosphate in the cytosol. FTHFL, no gene assigned.
- H2O + 5,10-Methenyltetrahydrofolate ⇌ 10-Formyltetrahydrofolate + 0.436 H+ in the cytosol. Methenyltetrahydrofolate cyclohydrolase (EC 1.5.1.15, 3.5.4.9), no gene assigned.
- 5,10-Methylenetetrahydrofolate + NADP+ ⇌ 5,10-Methenyltetrahydrofolate + NADPH + 0.564 H+ in the cytosol. Methylenetetrahydrofolate dehydrogenase (NADP) (EC 1.5.1.5), no gene assigned.

Subsystem: Folate Metabolism